A KEGG organism pathway
Organism: Lodderomyces elongisporus (Eukaryotes > Fungi > Ascomycetes > Pichiomycetes)
The steps and any description are KEGG's general ones. This genome's genes are matched to them by orthology.

Reaction sequence 1:
1) Acetyl-[acyl-carrier protein] + Malonyl-[acyl-carrier protein] => Acetoacetyl-[acp]. Acetyl-[acyl-carrier protein] + Malonyl-[acyl-carrier protein] <=> Acetoacetyl-[acp] + CO2 + Acyl-carrier protein (R04355, EC 2.3.1.179, 2.3.1.86). Catalysed by fatty acid synthase subunit alpha, fungi type: FAS2 (PVL30_003728); 3-oxoacyl-[acyl-carrier-protein] synthase II: CEM1 (PVL30_003697).
2) Acetoacetyl-[acp] => (3R)-3-Hydroxybutanoyl-[acyl-carrier protein]. (3R)-3-Hydroxybutanoyl-[acyl-carrier protein] + NADP+ <=> Acetoacetyl-[acp] + NADPH + H+ (R04533, EC 1.1.1.100, 2.3.1.86). Catalysed by 3-oxoacyl-[acyl-carrier protein] reductase: PVL30_000223; fatty acid synthase subunit alpha, fungi type: FAS2.
3) (3R)-3-Hydroxybutanoyl-[acyl-carrier protein] => But-2-enoyl-[acyl-carrier protein]. (3R)-3-Hydroxybutanoyl-[acyl-carrier protein] <=> But-2-enoyl-[acyl-carrier protein] + H2O (R04428, EC 2.3.1.86, 4.2.1.-). Catalysed by fatty acid synthase subunit beta, fungi type: FAS1 (PVL30_004679); 3-hydroxyacyl-thioester dehydratase, fungi type: PVL30_004184.
4) But-2-enoyl-[acyl-carrier protein] => Butyryl-[acp]. Butyryl-[acp] + NADP+ <=> But-2-enoyl-[acyl-carrier protein] + NADPH + H+ (R04430, EC 2.3.1.86, 1.3.1.-). Catalysed by fatty acid synthase subunit beta, fungi type: FAS1; mitochondrial enoyl-[acyl-carrier protein] reductase / trans-2-enoyl-CoA reductase: ETR1_1 (PVL30_000344), ETR1_2 (PVL30_002296).
5) Butyryl-[acp] + Malonyl-[acyl-carrier protein] => 3-Oxohexanoyl-[acp]. Butyryl-[acp] + Malonyl-[acyl-carrier protein] <=> 3-Oxohexanoyl-[acp] + CO2 + Acyl-carrier protein (R04952, EC 2.3.1.179, 2.3.1.86). Catalysed by fatty acid synthase subunit alpha, fungi type: FAS2; 3-oxoacyl-[acyl-carrier-protein] synthase II: CEM1.
6) 3-Oxohexanoyl-[acp] => (3R)-3-Hydroxyhexanoyl-[acyl-carrier protein]. (3R)-3-Hydroxyhexanoyl-[acyl-carrier protein] + NADP+ <=> 3-Oxohexanoyl-[acp] + NADPH + H+ (R04953, EC 1.1.1.100, 2.3.1.86). Catalysed by 3-oxoacyl-[acyl-carrier protein] reductase: PVL30_000223; fatty acid synthase subunit alpha, fungi type: FAS2.
7) (3R)-3-Hydroxyhexanoyl-[acyl-carrier protein] => trans-Hex-2-enoyl-[acp]. (3R)-3-Hydroxyhexanoyl-[acyl-carrier protein] <=> trans-Hex-2-enoyl-[acp] + H2O (R04954, EC 2.3.1.86, 4.2.1.-). Catalysed by fatty acid synthase subunit beta, fungi type: FAS1; 3-hydroxyacyl-thioester dehydratase, fungi type: PVL30_004184.
8) trans-Hex-2-enoyl-[acp] => Hexanoyl-[acp]. Hexanoyl-[acp] + NADP+ <=> trans-Hex-2-enoyl-[acp] + NADPH + H+ (R04956, EC 2.3.1.86, 1.3.1.-). Catalysed by fatty acid synthase subunit beta, fungi type: FAS1; mitochondrial enoyl-[acyl-carrier protein] reductase / trans-2-enoyl-CoA reductase: ETR1_1, ETR1_2.
9) Hexanoyl-[acp] + Malonyl-[acyl-carrier protein] => 3-Oxooctanoyl-[acp]. Hexanoyl-[acp] + Malonyl-[acyl-carrier protein] <=> 3-Oxooctanoyl-[acp] + CO2 + Acyl-carrier protein (R04957, EC 2.3.1.179, 2.3.1.86). Catalysed by fatty acid synthase subunit alpha, fungi type: FAS2; 3-oxoacyl-[acyl-carrier-protein] synthase II: CEM1.
10) 3-Oxooctanoyl-[acp] => (3R)-3-Hydroxyoctanoyl-[acyl-carrier protein]. (3R)-3-Hydroxyoctanoyl-[acyl-carrier protein] + NADP+ <=> 3-Oxooctanoyl-[acp] + NADPH + H+ (R04536, EC 1.1.1.100, 2.3.1.86). Catalysed by 3-oxoacyl-[acyl-carrier protein] reductase: PVL30_000223; fatty acid synthase subunit alpha, fungi type: FAS2.
11) (3R)-3-Hydroxyoctanoyl-[acyl-carrier protein] => trans-Oct-2-enoyl-[acp]. (3R)-3-Hydroxyoctanoyl-[acyl-carrier protein] <=> trans-Oct-2-enoyl-[acp] + H2O (R04537, EC 2.3.1.86, 4.2.1.-). Catalysed by fatty acid synthase subunit beta, fungi type: FAS1; 3-hydroxyacyl-thioester dehydratase, fungi type: PVL30_004184.
12) trans-Oct-2-enoyl-[acp] => Octanoyl-[acp]. Octanoyl-[acp] + NADP+ <=> trans-Oct-2-enoyl-[acp] + NADPH + H+ (R04959, EC 2.3.1.86, 1.3.1.-). Catalysed by fatty acid synthase subunit beta, fungi type: FAS1; mitochondrial enoyl-[acyl-carrier protein] reductase / trans-2-enoyl-CoA reductase: ETR1_1, ETR1_2.
13) Octanoyl-[acp] + Malonyl-[acyl-carrier protein] => 3-Oxodecanoyl-[acp]. Octanoyl-[acp] + Malonyl-[acyl-carrier protein] <=> 3-Oxodecanoyl-[acp] + CO2 + Acyl-carrier protein (R04960, EC 2.3.1.179, 2.3.1.86). Catalysed by fatty acid synthase subunit alpha, fungi type: FAS2; 3-oxoacyl-[acyl-carrier-protein] synthase II: CEM1.
14) 3-Oxodecanoyl-[acp] => (3R)-3-Hydroxydecanoyl-[acyl-carrier protein]. (3R)-3-Hydroxydecanoyl-[acyl-carrier protein] + NADP+ <=> 3-Oxodecanoyl-[acp] + NADPH (R04534, EC 1.1.1.100, 2.3.1.86). Catalysed by 3-oxoacyl-[acyl-carrier protein] reductase: PVL30_000223; fatty acid synthase subunit alpha, fungi type: FAS2.
15) (3R)-3-Hydroxydecanoyl-[acyl-carrier protein] => trans-Dec-2-enoyl-[acp]. (3R)-3-Hydroxydecanoyl-[acyl-carrier protein] <=> trans-Dec-2-enoyl-[acp] + H2O (R04535, EC 2.3.1.86, 4.2.1.-). Catalysed by fatty acid synthase subunit beta, fungi type: FAS1; 3-hydroxyacyl-thioester dehydratase, fungi type: PVL30_004184.
16) trans-Dec-2-enoyl-[acp] => Decanoyl-[acp]. Decanoyl-[acp] + NADP+ <=> trans-Dec-2-enoyl-[acp] + NADPH + H+ (R04962, EC 2.3.1.86, 1.3.1.-). Catalysed by fatty acid synthase subunit beta, fungi type: FAS1; mitochondrial enoyl-[acyl-carrier protein] reductase / trans-2-enoyl-CoA reductase: ETR1_1, ETR1_2.
17) Decanoyl-[acp] + Malonyl-[acyl-carrier protein] => 3-Oxododecanoyl-[acp]. Decanoyl-[acp] + Malonyl-[acyl-carrier protein] <=> 3-Oxododecanoyl-[acp] + CO2 + Acyl-carrier protein (R04963, EC 2.3.1.179, 2.3.1.86). Catalysed by fatty acid synthase subunit alpha, fungi type: FAS2; 3-oxoacyl-[acyl-carrier-protein] synthase II: CEM1.
18) 3-Oxododecanoyl-[acp] => (3R)-3-Hydroxydodecanoyl-[acyl-carrier protein]. (3R)-3-Hydroxydodecanoyl-[acyl-carrier protein] + NADP+ <=> 3-Oxododecanoyl-[acp] + NADPH + H+ (R04964, EC 1.1.1.100, 2.3.1.86). Catalysed by 3-oxoacyl-[acyl-carrier protein] reductase: PVL30_000223; fatty acid synthase subunit alpha, fungi type: FAS2.
19) (3R)-3-Hydroxydodecanoyl-[acyl-carrier protein] => trans-Dodec-2-enoyl-[acp]. (3R)-3-Hydroxydodecanoyl-[acyl-carrier protein] <=> trans-Dodec-2-enoyl-[acp] + H2O (R04965, EC 2.3.1.86, 4.2.1.-). Catalysed by fatty acid synthase subunit beta, fungi type: FAS1; 3-hydroxyacyl-thioester dehydratase, fungi type: PVL30_004184.
20) trans-Dodec-2-enoyl-[acp] => Dodecanoyl-[acyl-carrier protein]. Dodecanoyl-[acyl-carrier protein] + NADP+ <=> trans-Dodec-2-enoyl-[acp] + NADPH + H+ (R04725, EC 2.3.1.86, 1.3.1.-). Catalysed by fatty acid synthase subunit beta, fungi type: FAS1; mitochondrial enoyl-[acyl-carrier protein] reductase / trans-2-enoyl-CoA reductase: ETR1_1, ETR1_2.
21) Dodecanoyl-[acyl-carrier protein] + Malonyl-[acyl-carrier protein] => 3-Oxotetradecanoyl-[acp]. Dodecanoyl-[acyl-carrier protein] + Malonyl-[acyl-carrier protein] <=> 3-Oxotetradecanoyl-[acp] + CO2 + Acyl-carrier protein (R04726, EC 2.3.1.179, 2.3.1.86). Catalysed by fatty acid synthase subunit alpha, fungi type: FAS2; 3-oxoacyl-[acyl-carrier-protein] synthase II: CEM1.
22) 3-Oxotetradecanoyl-[acp] => (3R)-3-Hydroxytetradecanoyl-[acyl-carrier protein]. (3R)-3-Hydroxytetradecanoyl-[acyl-carrier protein] + NADP+ <=> 3-Oxotetradecanoyl-[acp] + NADPH + H+ (R04566, EC 1.1.1.100, 2.3.1.86). Catalysed by 3-oxoacyl-[acyl-carrier protein] reductase: PVL30_000223; fatty acid synthase subunit alpha, fungi type: FAS2.
23) (3R)-3-Hydroxytetradecanoyl-[acyl-carrier protein] => trans-Tetradec-2-enoyl-[acp]. (3R)-3-Hydroxytetradecanoyl-[acyl-carrier protein] <=> trans-Tetradec-2-enoyl-[acp] + H2O (R04568, EC 2.3.1.86, 4.2.1.-). Catalysed by fatty acid synthase subunit beta, fungi type: FAS1; 3-hydroxyacyl-thioester dehydratase, fungi type: PVL30_004184.
24) trans-Tetradec-2-enoyl-[acp] => Tetradecanoyl-[acp]. Tetradecanoyl-[acp] + NADP+ <=> trans-Tetradec-2-enoyl-[acp] + NADPH + H+ (R04967, EC 2.3.1.86, 1.3.1.-). Catalysed by fatty acid synthase subunit beta, fungi type: FAS1; mitochondrial enoyl-[acyl-carrier protein] reductase / trans-2-enoyl-CoA reductase: ETR1_1, ETR1_2.
25) Tetradecanoyl-[acp] + Malonyl-[acyl-carrier protein] => 3-Oxohexadecanoyl-[acp]. Tetradecanoyl-[acp] + Malonyl-[acyl-carrier protein] <=> 3-Oxohexadecanoyl-[acp] + CO2 + Acyl-carrier protein (R04968, EC 2.3.1.179, 2.3.1.86). Catalysed by fatty acid synthase subunit alpha, fungi type: FAS2; 3-oxoacyl-[acyl-carrier-protein] synthase II: CEM1.
26) 3-Oxohexadecanoyl-[acp] => (3R)-3-Hydroxypalmitoyl-[acyl-carrier protein]. (3R)-3-Hydroxypalmitoyl-[acyl-carrier protein] + NADP+ <=> 3-Oxohexadecanoyl-[acp] + NADPH + H+ (R04543, EC 1.1.1.100, 2.3.1.86). Catalysed by 3-oxoacyl-[acyl-carrier protein] reductase: PVL30_000223; fatty acid synthase subunit alpha, fungi type: FAS2.
27) (3R)-3-Hydroxypalmitoyl-[acyl-carrier protein] => trans-Hexadec-2-enoyl-[acp]. (3R)-3-Hydroxypalmitoyl-[acyl-carrier protein] <=> trans-Hexadec-2-enoyl-[acp] + H2O (R04544, EC 2.3.1.86, 4.2.1.-). Catalysed by fatty acid synthase subunit beta, fungi type: FAS1; 3-hydroxyacyl-thioester dehydratase, fungi type: PVL30_004184.
28) trans-Hexadec-2-enoyl-[acp] => Hexadecanoyl-[acp]. Hexadecanoyl-[acp] + NADP+ <=> trans-Hexadec-2-enoyl-[acp] + NADPH + H+ (R04970, EC 2.3.1.86, 1.3.1.-). Catalysed by fatty acid synthase subunit beta, fungi type: FAS1; mitochondrial enoyl-[acyl-carrier protein] reductase / trans-2-enoyl-CoA reductase: ETR1_1, ETR1_2.

Reaction sequence 2:
1) Acetyl-CoA => Malonyl-CoA. ATP + Acetyl-CoA + HCO3- <=> ADP + Orthophosphate + Malonyl-CoA (R00742, EC 6.4.1.2). Catalysed by acetyl-CoA carboxylase / biotin carboxylase 1: ACC1 (PVL30_000514).
2) Malonyl-CoA => Malonyl-[acyl-carrier protein]. Malonyl-CoA + Acyl-carrier protein <=> CoA + Malonyl-[acyl-carrier protein] (R01626, EC 2.3.1.39, 2.3.1.86). Catalysed by [acyl-carrier-protein] S-malonyltransferase: PVL30_002727; fatty acid synthase subunit beta, fungi type: FAS1.
3) From the substrate of step 1: Acetyl-CoA => Acetyl-[acyl-carrier protein]. Acetyl-CoA + Acyl-carrier protein <=> CoA + Acetyl-[acyl-carrier protein] (R01624, EC 2.3.1.86). Catalysed by fatty acid synthase subunit beta, fungi type: FAS1.
4) Acetyl-[acyl-carrier protein] + Malonyl-[acyl-carrier protein] => Acetoacetyl-[acp]. Reaction R04355 (FAS2, CEM1), as in step 1 of reaction sequence 1.

Reaction sequence 3 (genes listed for only part of it):
1) Palmitoyl-CoA => trans-Hexadec-2-enoyl-CoA. Palmitoyl-CoA + FAD <=> trans-Hexadec-2-enoyl-CoA + FADH2 (R01279, EC 1.3.3.6, 1.3.8.7). Catalysed by acyl-CoA oxidase: POX1_1 (PVL30_003749), POX1_2 (PVL30_003758); acyl-CoA dehydrogenase: PVL30_002435.
2) trans-Hexadec-2-enoyl-CoA <=> (S)-3-Hydroxyhexadecanoyl-CoA. Reaction R04738. No gene is listed for this step.
3) (S)-3-Hydroxyhexadecanoyl-CoA <=> 3-Oxopalmitoyl-CoA. Reaction R04737. No gene is listed for this step.
4) 3-Oxopalmitoyl-CoA <=> Tetradecanoyl-CoA + Acetyl-CoA. Tetradecanoyl-CoA + Acetyl-CoA <=> CoA + 3-Oxopalmitoyl-CoA (R03991, EC 2.3.1.16). Catalysed by acetyl-CoA acyltransferase 1: POT1 (PVL30_000005), PVL30_001210, FOX3 (PVL30_002221).
5) Tetradecanoyl-CoA => trans-Tetradec-2-enoyl-CoA. Tetradecanoyl-CoA + FAD <=> trans-Tetradec-2-enoyl-CoA + FADH2 (R03990, EC 1.3.3.6, 1.3.8.7). Catalysed by acyl-CoA oxidase: POX1_1, POX1_2; acyl-CoA dehydrogenase: PVL30_002435.
6) trans-Tetradec-2-enoyl-CoA <=> (S)-3-Hydroxytetradecanoyl-CoA. Reaction R04740. No gene is listed for this step.
7) (S)-3-Hydroxytetradecanoyl-CoA <=> 3-Oxotetradecanoyl-CoA. Reaction R04739. No gene is listed for this step.
8) 3-Oxotetradecanoyl-CoA <=> Lauroyl-CoA + Acetyl-CoA. Lauroyl-CoA + Acetyl-CoA <=> CoA + 3-Oxotetradecanoyl-CoA (R03858, EC 2.3.1.16). Catalysed by acetyl-CoA acyltransferase 1: POT1, PVL30_001210, FOX3.
9) Lauroyl-CoA => 2-trans-Dodecenoyl-CoA. Lauroyl-CoA + FAD <=> 2-trans-Dodecenoyl-CoA + FADH2 (R03857, EC 1.3.3.6, 1.3.8.7). Catalysed by acyl-CoA oxidase: POX1_1, POX1_2; acyl-CoA dehydrogenase: PVL30_002435.
10) 2-trans-Dodecenoyl-CoA <=> (S)-3-Hydroxydodecanoyl-CoA. Reaction R04170. No gene is listed for this step.
11) (S)-3-Hydroxydodecanoyl-CoA <=> 3-Oxododecanoyl-CoA. Reaction R04741. No gene is listed for this step.
12) 3-Oxododecanoyl-CoA <=> Decanoyl-CoA + Acetyl-CoA. Decanoyl-CoA + Acetyl-CoA <=> CoA + 3-Oxododecanoyl-CoA (R04742, EC 2.3.1.16). Catalysed by acetyl-CoA acyltransferase 1: POT1, PVL30_001210, FOX3.
13) Decanoyl-CoA => trans-Dec-2-enoyl-CoA. Decanoyl-CoA + FAD <=> trans-Dec-2-enoyl-CoA + FADH2 (R04754, EC 1.3.3.6, 1.3.8.7). Catalysed by acyl-CoA oxidase: POX1_1, POX1_2; acyl-CoA dehydrogenase: PVL30_002435.
14) trans-Dec-2-enoyl-CoA <=> (S)-Hydroxydecanoyl-CoA. Reaction R04744. No gene is listed for this step.
15) (S)-Hydroxydecanoyl-CoA <=> 3-Oxodecanoyl-CoA. Reaction R04743. No gene is listed for this step.
16) 3-Oxodecanoyl-CoA <=> Octanoyl-CoA + Acetyl-CoA. Octanoyl-CoA + Acetyl-CoA <=> CoA + 3-Oxodecanoyl-CoA (R03778, EC 2.3.1.16). Catalysed by acetyl-CoA acyltransferase 1: POT1, PVL30_001210, FOX3.
17) Octanoyl-CoA => trans-Oct-2-enoyl-CoA. Octanoyl-CoA + FAD <=> trans-Oct-2-enoyl-CoA + FADH2 (R03777, EC 1.3.3.6, 1.3.8.7). Catalysed by acyl-CoA oxidase: POX1_1, POX1_2; acyl-CoA dehydrogenase: PVL30_002435.
18) trans-Oct-2-enoyl-CoA <=> (S)-3-Hydroxyoctanoyl-CoA. Reaction R04746. No gene is listed for this step.
19) (S)-3-Hydroxyoctanoyl-CoA <=> 3-Oxooctanoyl-CoA. Reaction R04745. No gene is listed for this step.
20) 3-Oxooctanoyl-CoA <=> Hexanoyl-CoA + Acetyl-CoA. Hexanoyl-CoA + Acetyl-CoA <=> CoA + 3-Oxooctanoyl-CoA (R04747, EC 2.3.1.16). Catalysed by acetyl-CoA acyltransferase 1: POT1, PVL30_001210, FOX3.
21) Hexanoyl-CoA => trans-Hex-2-enoyl-CoA. Hexanoyl-CoA + FAD <=> trans-Hex-2-enoyl-CoA + FADH2 (R04751, EC 1.3.3.6, 1.3.8.7). Catalysed by acyl-CoA oxidase: POX1_1, POX1_2; acyl-CoA dehydrogenase: PVL30_002435.
22) trans-Hex-2-enoyl-CoA <=> (S)-Hydroxyhexanoyl-CoA. Reaction R04749. No gene is listed for this step.
23) (S)-Hydroxyhexanoyl-CoA <=> 3-Oxohexanoyl-CoA. Reaction R04748. No gene is listed for this step.
24) 3-Oxohexanoyl-CoA <=> Butanoyl-CoA + Acetyl-CoA. Acetyl-CoA + Butanoyl-CoA <=> CoA + 3-Oxohexanoyl-CoA (R01177, EC 2.3.1.16, 2.3.1.9). Catalysed by acetyl-CoA C-acetyltransferase: ERG10 (PVL30_001005); acetyl-CoA acyltransferase 1: POT1, PVL30_001210, FOX3.
25) Butanoyl-CoA <=> Crotonoyl-CoA. Butanoyl-CoA + FAD <=> FADH2 + Crotonoyl-CoA (R01175, EC 1.3.3.6, 1.3.8.7). Catalysed by acyl-CoA oxidase: POX1_1, POX1_2; acyl-CoA dehydrogenase: PVL30_002435.
26) Crotonoyl-CoA <=> (S)-3-Hydroxybutanoyl-CoA. Reaction R03026. No gene is listed for this step.
27) (S)-3-Hydroxybutanoyl-CoA <=> Acetoacetyl-CoA. Reaction R01975. No gene is listed for this step.
28) Acetoacetyl-CoA <=> Acetyl-CoA. 2 Acetyl-CoA <=> CoA + Acetoacetyl-CoA (R00238, EC 2.3.1.16, 2.3.1.9). Catalysed by acetyl-CoA C-acetyltransferase: ERG10; acetyl-CoA acyltransferase 1: POT1, PVL30_001210, FOX3.

Reaction sequence 4 (genes listed for only part of it):
1) (6Z,9Z,12Z,15Z,18Z,21Z)-Tetracosahexaenoyl-CoA => (2E,6Z,9Z,12Z,15Z,18Z,21Z)-Tetracosaheptaenoyl-CoA. (6Z,9Z,12Z,15Z,18Z,21Z)-Tetracosahexaenoyl-CoA + Oxygen <=> (2E,6Z,9Z,12Z,15Z,18Z,21Z)-Tetracosaheptaenoyl-CoA + Hydrogen peroxide (R07934, EC 1.3.3.6). Catalysed by acyl-CoA oxidase: POX1_1, POX1_2.
2) (2E,6Z,9Z,12Z,15Z,18Z,21Z)-Tetracosaheptaenoyl-CoA => (3R,6Z,9Z,12Z,15Z,18Z,21Z)-3-Hydroxytetracosahexaenoyl-CoA. Reaction R07935. No gene is listed for this step.
3) (3R,6Z,9Z,12Z,15Z,18Z,21Z)-3-Hydroxytetracosahexaenoyl-CoA => (6Z,9Z,12Z,15Z,18Z,21Z)-3-Oxotetracosahexaenoyl-CoA. Reaction R07936. No gene is listed for this step.
4) (6Z,9Z,12Z,15Z,18Z,21Z)-3-Oxotetracosahexaenoyl-CoA => (4Z,7Z,10Z,13Z,16Z,19Z)-Docosahexaenoyl-CoA. (4Z,7Z,10Z,13Z,16Z,19Z)-Docosahexaenoyl-CoA + Acetyl-CoA <=> CoA + (6Z,9Z,12Z,15Z,18Z,21Z)-3-Oxotetracosahexaenoyl-CoA (R07937, EC 2.3.1.16). Catalysed by acetyl-CoA acyltransferase 1: POT1, PVL30_001210, FOX3.
5) New starting compound: (6Z,9Z,12Z,15Z,18Z)-Tetracosapentaenoyl-CoA => (2E,6Z,9Z,12Z,15Z,18Z)-Tetracosahexaenoyl-CoA. (6Z,9Z,12Z,15Z,18Z)-Tetracosapentaenoyl-CoA + Oxygen <=> (2E,6Z,9Z,12Z,15Z,18Z)-Tetracosahexaenoyl-CoA + Hydrogen peroxide (R07950, EC 1.3.3.6). Catalysed by acyl-CoA oxidase: POX1_1, POX1_2.
6) (2E,6Z,9Z,12Z,15Z,18Z)-Tetracosahexaenoyl-CoA => (3R,6Z,9Z,12Z,15Z,18Z)-3-Hydroxytetracosapentaenoyl-CoA. Reaction R07951. No gene is listed for this step.
7) (3R,6Z,9Z,12Z,15Z,18Z)-3-Hydroxytetracosapentaenoyl-CoA => (6Z,9Z,12Z,15Z,18Z)-3-Oxotetracosapentaenoyl-CoA. Reaction R07952. No gene is listed for this step.
8) (6Z,9Z,12Z,15Z,18Z)-3-Oxotetracosapentaenoyl-CoA => (4Z,7Z,10Z,13Z,16Z)-Docosapentaenoyl-CoA. (4Z,7Z,10Z,13Z,16Z)-Docosapentaenoyl-CoA + Acetyl-CoA <=> CoA + (6Z,9Z,12Z,15Z,18Z)-3-Oxotetracosapentaenoyl-CoA (R07953, EC 2.3.1.16). Catalysed by acetyl-CoA acyltransferase 1: POT1, PVL30_001210, FOX3.

Further reactions:
trans-Hex-2-enoyl-CoA => Hexanoyl-CoA. trans-Hex-2-enoyl-CoA + NADPH + H+ <=> Hexanoyl-CoA + NADP+ (R06985, EC 1.3.1.38). Catalysed by mitochondrial enoyl-[acyl-carrier protein] reductase / trans-2-enoyl-CoA reductase: ETR1_1, ETR1_2.
trans-Oct-2-enoyl-CoA => Octanoyl-CoA. Octanoyl-CoA + NADP+ <=> trans-Oct-2-enoyl-CoA + NADPH + H+ (R03776, EC 1.3.1.38). Catalysed by mitochondrial enoyl-[acyl-carrier protein] reductase / trans-2-enoyl-CoA reductase: ETR1_1, ETR1_2.
trans-Dec-2-enoyl-CoA => Decanoyl-CoA. Decanoyl-CoA + NADP+ <=> trans-Dec-2-enoyl-CoA + NADPH + H+ (R04753, EC 1.3.1.38). Catalysed by mitochondrial enoyl-[acyl-carrier protein] reductase / trans-2-enoyl-CoA reductase: ETR1_1, ETR1_2.
2-trans-Dodecenoyl-CoA => Lauroyl-CoA. Lauroyl-CoA + NADP+ <=> 2-trans-Dodecenoyl-CoA + NADPH + H+ (R03856, EC 1.3.1.38). Catalysed by mitochondrial enoyl-[acyl-carrier protein] reductase / trans-2-enoyl-CoA reductase: ETR1_1, ETR1_2.
trans-Tetradec-2-enoyl-CoA => Tetradecanoyl-CoA. Tetradecanoyl-CoA + NADP+ <=> trans-Tetradec-2-enoyl-CoA + NADPH + H+ (R03989, EC 1.3.1.38). Catalysed by mitochondrial enoyl-[acyl-carrier protein] reductase / trans-2-enoyl-CoA reductase: ETR1_1, ETR1_2.
trans-Hexadec-2-enoyl-CoA => Palmitoyl-CoA. Palmitoyl-CoA + NADP+ <=> trans-Hexadec-2-enoyl-CoA + NADPH + H+ (R01278, EC 1.3.1.38). Catalysed by mitochondrial enoyl-[acyl-carrier protein] reductase / trans-2-enoyl-CoA reductase: ETR1_1, ETR1_2.
Hexadecanoic acid => Palmitoyl-CoA. ATP + Hexadecanoic acid + CoA <=> AMP + Palmitoyl-CoA + Diphosphate (R01280, EC 6.2.1.3). Catalysed by long-chain-fatty-acid---CoA ligase: FAA2_1 (PVL30_002080), FAA2_2 (PVL30_002081), FAA4 (PVL30_002376), FAA2_3 (PVL30_003615), FAA2_4 (PVL30_005171), FAA2_5 (PVL30_005172).
Hexadecanoyl-[acp] => 3-Oxostearoyl-[acp]. Hexadecanoyl-[acp] + Malonyl-[acyl-carrier protein] <=> 3-Oxostearoyl-[acp] + Acyl-carrier protein + CO2 (R07762, EC 2.3.1.179, 2.3.1.199). Catalysed by 3-oxoacyl-[acyl-carrier-protein] synthase II: CEM1; fatty acid elongase 2: ELO2 (PVL30_003059); fatty acid elongase 3: ELO3 (PVL30_001279).
3-Oxostearoyl-[acp] => (3R)-3-Hydroxyoctadecanoyl-[acyl-carrier protein]. 3-Oxostearoyl-[acp] + NADPH + H+ <=> (3R)-3-Hydroxyoctadecanoyl-[acyl-carrier protein] + NADP+ (R07763, EC 1.1.1.100). Catalysed by 3-oxoacyl-[acyl-carrier protein] reductase: PVL30_000223.
Hexadecanoyl-[acp] => Palmitoyl-CoA. Hexadecanoyl-[acp] + CoA <=> Palmitoyl-CoA + Acyl-carrier protein (R10700, EC 2.3.1.86). Catalysed by fatty acid synthase subunit beta, fungi type: FAS1.
Palmitoyl-CoA => 3-Oxostearoyl-CoA. Malonyl-CoA + Palmitoyl-CoA <=> 3-Oxostearoyl-CoA + CoA + CO2 (R07758, EC 2.3.1.199). Catalysed by fatty acid elongase 2: ELO2; fatty acid elongase 3: ELO3.
3-Oxostearoyl-CoA => 3-Hydroxyoctadecanoyl-CoA. 3-Oxostearoyl-CoA + NADPH + H+ <=> 3-Hydroxyoctadecanoyl-CoA + NADP+ (R07759, EC 1.1.1.330). Catalysed by 17beta-estradiol 17-dehydrogenase / very-long-chain 3-oxoacyl-CoA reductase: PVL30_002692.
3-Hydroxyoctadecanoyl-CoA => (2E)-Octadecenoyl-CoA. 3-Hydroxyoctadecanoyl-CoA <=> (2E)-Octadecenoyl-CoA + H2O (R07760, EC 4.2.1.134). Catalysed by very-long-chain (3R)-3-hydroxyacyl-CoA dehydratase: PVL30_005351, PVL30_005352.
(2E)-Octadecenoyl-CoA => Stearoyl-CoA. (2E)-Octadecenoyl-CoA + NADPH + H+ <=> Stearoyl-CoA + NADP+ (R07761, EC 1.3.1.93). Catalysed by very-long-chain enoyl-CoA reductase: TSC13 (PVL30_001353).
Links Stearoyl-CoA and Oleoyl-CoA. Stearoyl-CoA + 2 Ferrocytochrome b5 + Oxygen + 2 H+ <=> Oleoyl-CoA + 2 Ferricytochrome b5 + 2 H2O (R02222, EC 1.14.19.1). Catalysed by stearoyl-CoA desaturase (Delta-9 desaturase): OLE1 (PVL30_000575), OLE2 (PVL30_003289).
Links Oleoyl-CoA and Linoleoyl-CoA. Oleoyl-CoA + 2 Ferrocytochrome b5 + Oxygen + 2 H+ <=> Linoleoyl-CoA + 2 Ferricytochrome b5 + 2 H2O (R11043, EC 1.14.19.6). Catalysed by omega-6 fatty acid desaturase / acyl-lipid omega-6 desaturase (Delta-12 desaturase): PVL30_005361.
Linoleoyl-CoA => (9Z,12Z,15Z)-Octadecatrienoyl-CoA. Linoleoyl-CoA + 2 Ferrocytochrome b5 + Oxygen + 2 H+ <=> (9Z,12Z,15Z)-Octadecatrienoyl-CoA + 2 Ferricytochrome b5 + 2 H2O (R12205, EC 1.14.19.-). Catalysed by omega-3 fatty acid desaturase (Delta-15 desaturase): PVL30_000288.

The pathway described above: Fatty acid metabolism - Lodderomyces elongisporus
KEGG pathway lel01212
Class: Pathway map

Modules complete in this genome:
beta-Oxidation, acyl-CoA synthesis (M00086)
Fatty acid elongation in endoplasmic reticulum (M00415)
Fatty acid biosynthesis, initiation (M00082)
Fatty acid biosynthesis, elongation (M00083)
Fatty acid biosynthesis in mitochondria, fungi (M00874)
